FNEF8-bin_6_1 (celawson87/reverseEcology): Lysine degradation
Organism: an organism or community that the file does not name
6 reactions and 6 genes.
The model file names no subsystems; reactions are grouped by the subsystem or pathway that their identifiers have in BiGG, VMH, KEGG or MetaCyc, so a group may be only a fragment of its pathway.

- NADH + H+ + Crotonyl-CoA → NAD + Butyryl-CoA in the cytosol. Butanoyl-CoA:(acceptor) 2,3-oxidoreductase (EC 1.3.1.44, 1.3.8.1), encoded by FNEF8-bin_6_._genome_._CDS_._4528 or FNEF8-bin_6_._genome_._CDS_._3087 or FNEF8-bin_6_._genome_._CDS_._4531.
- S-Adenosyl-L-methionine + Protein lysine ⇌ S-Adenosyl-homocysteine + H+ + Protein N6-methyl-L-lysine in the cytosol. rxn06515 (EC 2.1.1.43, 2.1.1.59, 2.1.1.60), encoded by FNEF8-bin_6_._genome_._CDS_._3157.
- S-Adenosyl-L-methionine + Protein N6,N6-dimethyl-L-lysine ⇌ S-Adenosyl-homocysteine + Protein N6,N6,N6-trimethyl-L-lysine in the cytosol. S-Adenosyl-L-methionine:cytochrome-c-L-lysine N6-methyltransferase (EC 2.1.1.43, 2.1.1.59, 2.1.1.60), encoded by FNEF8-bin_6_._genome_._CDS_._3157.
- S-Adenosyl-L-methionine + Protein N6-methyl-L-lysine ⇌ S-Adenosyl-homocysteine + H+ + Protein N6,N6-dimethyl-L-lysine in the cytosol. S-Adenosyl-L-methionine:cytochrome-c-L-lysine N6-methyltransferase (EC 2.1.1.43, 2.1.1.59, 2.1.1.60), encoded by FNEF8-bin_6_._genome_._CDS_._3157.
- H2O + NADP + Lysopine ⇌ NADPH + Pyruvate + L-Lysine + H+ in the cytosol. N2 D 1 carboxylethyl L lysine NADP oxidoreductase L lysine forming (EC 1.5.1.16), encoded by FNEF8-bin_6_._genome_._CDS_._3372.
- L-Lysine + H+ → CO2 + Cadaverine in the cytosol. L lysine carboxy lyase cadaverine forming (EC 4.1.1.18), encoded by FNEF8-bin_6_._genome_._CDS_._3996.